Brevundimonas-naejangsanensis (paromita98/RECONSTRUCTION-OF-GENOME-SCALE-METABOLIC-MODEL): propanoyl-CoA degradation II
Organism: Brevundimonas naejangsanensis
15 reactions and 6 genes.

- 3-Hydroxypropanoyl-CoA ⇌ H2O + Acrylyl-CoA in the cytosol. 3-Hydroxypropionyl-CoA hydro-lyase (EC 4.2.1.17), encoded by NZ_CP032707_1_191874_189739 or NZ_CP032707_1_851666_853837.
- H2O + 3-Hydroxypropanoyl-CoA → 2 H+ + CoA + Hydracrylic acid in the cytosol. rxn02260 (EC 3.1.2.4), encoded by NZ_CP032707_1_2956332_2955298.
- NAD + Hydracrylic acid ⇌ H+ + NADH + 3-Oxopropanoate in the cytosol. 3-hydroxypropanoate:NAD+ oxidoreductase (EC 1.1.1.59), no gene assigned.
- NAD + CoA + 3-Oxopropanoate → CO2 + NADH + Acetyl-CoA in the cytosol. 3-Oxopropanoate:NAD+ oxidoreductase (decarboxylating, CoA-acetylating) (EC 1.2.1.18), encoded by NZ_CP032707_1_1326563_1327969 or NZ_CP032707_1_153547_152096.
- NADP + CoA + 3-Oxopropanoate → CO2 + NADPH + Acetyl-CoA in the cytosol. 3-Oxopropanoate:NADP+ oxidoreductase (decarboxylating, CoA-acetylating) (EC 1.2.1.18), encoded by NZ_CP032707_1_1326563_1327969 or NZ_CP032707_1_153547_152096.
- NADP + CoA + 3-Oxopropanoate ⇌ H+ + NADPH + Malonyl-CoA in the cytosol. 3-oxopropanoate:NADP+ oxidoreductase (CoA-malonylating) (EC 1.2.1.18), encoded by NZ_CP032707_1_1326563_1327969 or NZ_CP032707_1_153547_152096.
- H2O + 3-Hydroxypropanoyl-CoA → 2 H+ + CoA + Hydracrylic acid in the cytosol. rxn02261 (EC 3.1.2.4), encoded by NZ_CP032707_1_2956332_2955298.
- H2O + 3-Hydroxyisobutyryl-CoA → 2 H+ + CoA + 3-Hydroxyisobutyrate in the cytosol. 3-Hydroxy-2-methylpropanoyl-CoA hydrolase (EC 3.1.2.4), encoded by NZ_CP032707_1_2956332_2955298.
- H2O + (S)-3-Hydroxyisobutyryl-CoA → H+ + CoA + 3-Hydroxyisobutyrate in the cytosol. (S)-3-Hydroxyisobutyryl-CoA hydrolase (EC 3.1.2.4), encoded by NZ_CP032707_1_2956332_2955298.
- H+ + O2 + strcoa → H2O2 + (2E)-Octadecenoyl-CoA in the cytosol. acyl-CoA oxidase (octadecanoyl-CoA), peroxisomal (EC 1.3.3.6), encoded by NZ_CP032707_1_987078_985828.
- O2 + Palmitoyl-CoA → H2O2 + (2E)-Hexadecenoyl-CoA in the cytosol. acyl-CoA oxidase (hexadecanoyl-CoA), peroxisomal (EC 1.3.3.6), encoded by NZ_CP032707_1_987078_985828.
- O2 + Myristoyl-CoA → H2O2 + (2E)-Tetradecenoyl-CoA in the cytosol. acyl-CoA oxidase (EC 1.3.3.6), encoded by NZ_CP032707_1_987078_985828.
- O2 + Lauroyl-CoA → H2O2 + (2E)-Dodecenoyl-CoA in the cytosol. acyl-CoA oxidase (dodecanoyl-CoA), peroxisomal (EC 1.3.3.6), encoded by NZ_CP032707_1_987078_985828.
- O2 + Decanoyl-CoA → H2O2 + (2E)-Decenoyl-CoA in the cytosol. acyl-CoA oxidase (decanoyl-CoA), peroxisomal (EC 1.3.3.6), encoded by NZ_CP032707_1_987078_985828.
- H2O + 3-Hydroxyisobutyryl-CoA → 2 H+ + CoA + (2R)-3-hydroxy-2-methylpropanoate in the cytosol. 3-Hydroxy-2-methylpropanoyl-CoA hydrolase (EC 3.1.2.4), encoded by NZ_CP032707_1_2956332_2955298.

Genes: NZ_CP032707_1_1326563_1327969, NZ_CP032707_1_153547_152096, NZ_CP032707_1_191874_189739, NZ_CP032707_1_851666_853837, NZ_CP032707_1_2956332_2955298, NZ_CP032707_1_987078_985828